A KEGG organism pathway
Organism: Bacillus thuringiensis YWC2-8 (Prokaryotes > Bacteria > Bacilli > Bacillus)
Genes are placed on KEGG's reference pathway by orthology. The organism may not use every step.
Only part of this genome's gene assignments is listed here.

## Genes
AQ980_02625: DNA-directed RNA polymerase subunit delta [K03048]

Name of this pathway: RNA polymerase - Bacillus thuringiensis YWC2-8
KEGG pathway bthy03020
Class: Genetic Information Processing > Transcription
